filtered-Reactions.tbl (DriesClose/Validation-PaRMMoSaHN): sucrose biosynthesis II
Organism: an organism or community that the file does not name
16 reactions and 5 genes.

- Ribose 1-phosphate ⇌ ribose-5-phosphate in the cytosol. D-Ribose 1,5-phosphomutase (EC 5.4.2.7, 2.7.5.6), encoded by NOEMGP_05600 or NOEMGP_11010.
- alpha-D-Hexose 1-phosphate ⇌ alpha-D-Hexose 6-phosphate in the cytosol. alpha-D-Hexose 1-phosphate 1,6-phosphomutase (EC 5.4.2.2, 2.7.5.1), encoded by NOEMGP_11010.
- Phosphate + Starch → Glucose-1-phosphate + Amylose in the cytosol. 1,4-alpha-D-Glucan:orthophosphate alpha-D-glucosyltransferase (EC 2.4.1.1), encoded by NOEMGP_04410.
- Glucose-1-phosphate ⇌ D-glucose-6-phosphate in the cytosol. alpha-D-Glucose 1-phosphate 1,6-phosphomutase (EC 5.4.2.2, 2.7.5.1), encoded by NOEMGP_11010.
- D-glucose-6-phosphate ⇌ D-fructose-6-phosphate in the cytosol. D-glucose-6-phosphate aldose-ketose-isomerase (EC 5.3.1.9), encoded by NOEMGP_13320.
- beta-D-Glucose 6-phosphate ⇌ D-fructose-6-phosphate in the cytosol. beta-D-Glucose 6-phosphate ketol-isomerase (EC 5.3.1.9), encoded by NOEMGP_13320.
- D-glucose-6-phosphate ⇌ beta-D-Glucose 6-phosphate in the cytosol. alpha-D-Glucose 6-phosphate ketol-isomerase (EC 5.3.1.9), encoded by NOEMGP_13320.
- Glucose-1-phosphate ⇌ beta-D-Glucose 6-phosphate in the cytosol. alpha-D-glucose 1,6-phosphomutase (EC 5.4.2.2, 2.7.5.1), encoded by NOEMGP_11010.
- Phosphate + branching glycogen ⇌ Glucose-1-phosphate + glycogen(n-1)branch in the cytosol. glycogen phosphorylase (EC 2.4.1.1), encoded by NOEMGP_04410.
- Maltose + Amylotriose ⇌ D-Glucose + Maltotetraose in the cytosol. Amylomaltase (maltotriose) (EC 2.4.1.25, 2.4.1.3), encoded by NOEMGP_15695.
- Maltose + Maltotetraose ⇌ D-Glucose + Maltopentaose in the cytosol. Amylomaltase (maltotetraose) (EC 2.4.1.25, 2.4.1.3), encoded by NOEMGP_15695.
- Maltose + Maltopentaose ⇌ D-Glucose + Maltohexaose in the cytosol. Amylomaltase (maltopentaose) (EC 2.4.1.25, 2.4.1.3), encoded by NOEMGP_15695.
- Maltose + Maltohexaose ⇌ D-Glucose + Maltoheptaose in the cytosol. Amylomaltase (maltohexaose) (EC 2.4.1.25, 2.4.1.3), encoded by NOEMGP_15695.
- Ribose 1-phosphate ⇌ alpha-D-Ribose 5-phosphate in the cytosol. D-Ribose 1,5-phosphomutase (EC 5.4.2.7, 2.7.5.6), encoded by NOEMGP_05600 or NOEMGP_11010.
- 6-O-phosphonato-alpha-D-glucopyranose ⇌ 6-O-phosphonato-beta-D-fructofuranose in the cytosol. alpha-D-Glucose 6-phosphate ketol-isomerase (EC 5.3.1.9), encoded by NOEMGP_13320.
- Phosphate + Dextrin → Glucose-1-phosphate + Amylose in the cytosol. R06185 (EC 2.4.1.1), encoded by NOEMGP_04410.

Genes: NOEMGP_13320, NOEMGP_11010, NOEMGP_05600, NOEMGP_04410, NOEMGP_15695